A KEGG organism pathway
Organism: Moraxella sp. K23 (Prokaryotes > Bacteria > other Gammaproteobacteria > Moraxella)
Derived from the reference map by orthology, which does not show that the pathway is active here.
Only part of this genome's gene assignments is listed here.

## Reaction sequence 1 (genes listed for only part of it)
1) 2-Oxoglutarate + Enzyme N6-(lipoyl)lysine => [Dihydrolipoyllysine-residue succinyltransferase] S-succinyldihydrolipoyllysine. Reaction R00621 then R03316 or R01700.
2) [Dihydrolipoyllysine-residue succinyltransferase] S-succinyldihydrolipoyllysine <=> Succinyl-CoA + Enzyme N6-(dihydrolipoyl)lysine. Succinyl-CoA + Enzyme N6-(dihydrolipoyl)lysine <=> CoA + [Dihydrolipoyllysine-residue succinyltransferase] S-succinyldihydrolipoyllysine (R02570, EC 2.3.1.61). Catalysed by 2-oxoglutarate dehydrogenase E2 component (dihydrolipoamide succinyltransferase): odhB (MOXK23_18300).
3) Enzyme N6-(dihydrolipoyl)lysine <=> Enzyme N6-(lipoyl)lysine. Enzyme N6-(dihydrolipoyl)lysine + NAD+ <=> Enzyme N6-(lipoyl)lysine + NADH + H+ (R07618, EC 1.8.1.4). Catalysed by dihydrolipoyl dehydrogenase: lpdA (MOXK23_18290).
4) Succinyl-CoA <=> Succinate. ATP + Succinate + CoA <=> ADP + Orthophosphate + Succinyl-CoA (R00405, EC 6.2.1.5). Catalysed by succinyl-CoA synthetase alpha subunit: sucD (MOXK23_18270); succinyl-CoA synthetase beta subunit: sucC (MOXK23_18280).
5) Succinate <=> Fumarate. Quinone + Succinate <=> Hydroquinone + Fumarate (R02164, EC 1.3.5.1). Catalysed by succinate dehydrogenase flavoprotein subunit: sdhA (MOXK23_18330); succinate dehydrogenase cytochrome b subunit: sdhC (MOXK23_18350); succinate dehydrogenase membrane anchor subunit: sdhD (MOXK23_18340).
6) Fumarate <=> (S)-Malate. (S)-Malate <=> Fumarate + H2O (R01082, EC 4.2.1.2). Catalysed by fumarate hydratase, class I: MOXK23_14200; fumarate hydratase, class II: fumC (MOXK23_19430).
7) (S)-Malate => Oxaloacetate. Reaction R00342 or R00361.

## Reaction sequence 2 (genes listed for only part of it)
1) Oxaloacetate + Acetyl-CoA <=> Citrate. Citrate + CoA <=> Acetyl-CoA + H2O + Oxaloacetate (R00351, EC 2.3.3.1, 2.3.3.5). Catalysed by citrate synthase: gltA (MOXK23_18360); 2-methylcitrate synthase: prpC (MOXK23_07400).
2) Citrate <=> Isocitrate. Citrate <=> cis-Aconitate + H2O (R01325, EC 4.2.1.3). Catalysed by aconitate hydratase 2 / 2-methylisocitrate dehydratase: acnB (MOXK23_08100). Then: Isocitrate <=> cis-Aconitate + H2O (R01900, EC 4.2.1.3). Catalysed by aconitate hydratase 2 / 2-methylisocitrate dehydratase: acnB. Alternatively: Citrate <=> Isocitrate (R01324, EC 4.2.1.3). Catalysed by aconitate hydratase 2 / 2-methylisocitrate dehydratase: acnB.
3) Isocitrate => 2-Oxoglutarate. Reaction R01899 then R00268 or R00267 or R00709.

## Further reactions
- Pyruvate + Thiamin diphosphate => 2-(alpha-Hydroxyethyl)thiamine diphosphate. Pyruvate + Thiamin diphosphate <=> 2-(alpha-Hydroxyethyl)thiamine diphosphate + CO2 (R00014, EC 1.2.4.1). Catalysed by pyruvate dehydrogenase E1 component: aceE (MOXK23_09550).
- 2-(alpha-Hydroxyethyl)thiamine diphosphate + Enzyme N6-(lipoyl)lysine <=> [Dihydrolipoyllysine-residue acetyltransferase] S-acetyldihydrolipoyllysine + Thiamin diphosphate (R03270, EC 1.2.4.1). Catalysed by pyruvate dehydrogenase E1 component: aceE.

The pathway described above: Citrate cycle (TCA cycle) - Moraxella sp. K23
KEGG pathway morx00020
Class: Metabolism > Carbohydrate metabolism

The citrate cycle (TCA cycle, Krebs cycle) is an important aerobic pathway for the final steps of the oxidation of carbohydrates and fatty acids. The cycle starts with acetyl-CoA, the activated form of acetate, derived from glycolysis and pyruvate oxidation for carbohydrates and from beta oxidation of fatty acids. The two-carbon acetyl group in acetyl-CoA is transferred to the four-carbon compound of oxaloacetate to form the six-carbon compound of citrate. In a series of reactions two carbons in citrate are oxidized to CO2 and the reaction pathway supplies NADH for use in the oxidative phosphorylation and other metabolic processes. The pathway also supplies important precursor metabolites including 2-oxoglutarate. At the end of the cycle the remaining four-carbon part is transformed back to oxaloacetate. According to the genome sequence data, many organisms seem to lack genes for the full cycle, but contain genes for specific segments.

## Modules complete in this genome
- Citrate cycle, first carbon oxidation, oxaloacetate => 2-oxoglutarate (M00010)
- Citrate cycle, second carbon oxidation, 2-oxoglutarate => oxaloacetate (M00011)
- Methylcitrate cycle (M00982)
